437897.506 (emmamglass/ProbioticsAndWomensHealth): Thiamine metabolism
Organism: Megamonas funiformis
9 reactions and 8 genes.
The model file names no subsystems; reactions are grouped by the subsystem or pathway that their identifiers have in BiGG, VMH, KEGG or MetaCyc, so a group may be only a fragment of its pathway.
The model names genes by KEGG entries, such as mfun:GXM21_12285. These are probably homologs, not this organism's own genes.

1. Hydroxyethylthiazole Kinase (rxn31983_c), EC 2.7.1.50
   4-Methyl-5--2-hydroxyethyl-thiazole + ATP ⇌ 4-Methyl-5--2-phosphoethyl-thiazole + ADP + H+  (cytosol)
   Genes: mfun:GXM21_12285

2. Tmp-Ppase (rxn29006_c), EC 2.5.1.3
   4-Amino-2-methyl-5-diphosphomethylpyrimidine + H+ + 4-Methyl-5--2-phosphoethyl-thiazole ⇌ Thiamine phosphate + PPi  (cytosol)
   Genes: mhg:MHY_21370

3. Rxnqt-4191.D (rxn33098_c), EC 3.1.3.-, 3.1.3.100, 3.1.3.2
   H2O + Thiamine phosphate → Thiamin + Phosphate + H+  (cytosol)
   Genes: llm:llmg_1854 or psuu:Psuf_007680

4. Thiamine Pyrophosphokinase (rxn32226_c), EC 2.7.6.2
   ATP + Thiamin ⇌ AMP + TPP + H+  (cytosol)
   Genes: mfun:GXM21_06270

5. Thiamin Diphosphate Phosphohydrolase (rxn31790_c), EC 3.6.1.15
   H2O + TPP ⇌ Phosphate + H+ + Thiamine phosphate  (cytosol)
   Genes: psuu:Psuf_007680

6. ATP:thiamin-phosphate phosphotransferase (rxn38718_c), EC 2.7.4.16
   ATP + Thiamine phosphate → ADP + TPP  (cytosol)
   Genes: tjr:TherJR_0727

7. 1-Deoxy-D-Xylulose-5-Phosphate Synthase (rxn27845_c), EC 2.2.1.7
   Pyruvate + H+ + Glyceraldehyde3-phosphate → 1-deoxy-D-xylulose5-phosphate + CO2  (cytosol)
   Genes: mfun:GXM21_06490

8. Hydroxymethylpyrimidine Kinase (Phosphorylating) (rxn28046_c), EC 2.7.1.49
   Toxopyrimidine + ATP ⇌ ADP + H+ + 4-Amino-5-phosphomethyl-2-methylpyrimidine  (cytosol)
   Genes: mhg:MHY_05270

9. Hydroxymethylpyrimidine Phosphokinase (rxn28109_c), EC 2.7.4.7
   4-Amino-5-phosphomethyl-2-methylpyrimidine + ATP ⇌ ADP + 4-Amino-2-methyl-5-diphosphomethylpyrimidine  (cytosol)
   Genes: mhg:MHY_05270